# Pyruvate metabolism - Pseudomonas sp. MRSN12121
KEGG pathway psem00620
Organism: Pseudomonas sp. MRSN12121 (Prokaryotes > Bacteria > other Gammaproteobacteria > Pseudomonas)
Derived from the reference map by orthology, which does not show that the pathway is active here.
Class: Metabolism > Carbohydrate metabolism

[Pyruvate oxidation, pyruvate => acetyl-CoA (module M00307, complete in this genome)]
(1) Pyruvate + Thiamin diphosphate => 2-(alpha-Hydroxyethyl)thiamine diphosphate. Pyruvate + Thiamin diphosphate <=> 2-(alpha-Hydroxyethyl)thiamine diphosphate + CO2 (R00014, EC 1.2.4.1). Catalysed by pyruvate dehydrogenase E1 component: aceE (TO66_02430).
(2) 2-(alpha-Hydroxyethyl)thiamine diphosphate + Enzyme N6-(lipoyl)lysine <=> [Dihydrolipoyllysine-residue acetyltransferase] S-acetyldihydrolipoyllysine + Thiamin diphosphate (R03270, EC 1.2.4.1). Catalysed by pyruvate dehydrogenase E1 component: aceE.
(3) [Dihydrolipoyllysine-residue acetyltransferase] S-acetyldihydrolipoyllysine <=> Acetyl-CoA + Enzyme N6-(dihydrolipoyl)lysine. Acetyl-CoA + Enzyme N6-(dihydrolipoyl)lysine <=> CoA + [Dihydrolipoyllysine-residue acetyltransferase] S-acetyldihydrolipoyllysine (R02569, EC 2.3.1.12). Catalysed by pyruvate dehydrogenase E2 component (dihydrolipoyllysine-residue acetyltransferase): TO66_02425.
  Alternative to steps 1-3: Pyruvate => Acetyl-CoA. Pyruvate + CoA + NAD+ <=> Acetyl-CoA + CO2 + NADH + H+ (R00209, EC 1.2.1.104). Catalysed by pyruvate dehydrogenase E1 component: aceE; dihydrolipoyl dehydrogenase: TO66_08560, TO66_12325, TO66_31455; pyruvate dehydrogenase E2 component (dihydrolipoyllysine-residue acetyltransferase): TO66_02425.
(4) Enzyme N6-(dihydrolipoyl)lysine <=> Enzyme N6-(lipoyl)lysine. Enzyme N6-(dihydrolipoyl)lysine + NAD+ <=> Enzyme N6-(lipoyl)lysine + NADH + H+ (R07618, EC 1.8.1.4). Catalysed by dihydrolipoyl dehydrogenase: TO66_08560, TO66_12325, TO66_31455.

[C4-dicarboxylic acid cycle, NADP - malic enzyme type (module M00172, partly present)]
(1) Phosphoenolpyruvate => Oxaloacetate. Orthophosphate + Oxaloacetate <=> H2O + Phosphoenolpyruvate + CO2 (R00345, EC 4.1.1.31). Catalysed by phosphoenolpyruvate carboxylase: TO66_05750.
(2) Oxaloacetate <=> (S)-Malate. Reaction R00343. No gene is listed for this step.
(3) (S)-Malate <=> Pyruvate + CO2. (S)-Malate + NADP+ <=> Pyruvate + CO2 + NADPH + H+ (R00216, EC 1.1.1.40). Catalysed by malate dehydrogenase (oxaloacetate-decarboxylating)(NADP+): TO66_02160.
(4) Pyruvate <=> Phosphoenolpyruvate. Reaction R00206. No gene is listed for this step.

[Further reactions]
  Acetyl-CoA <=> Acetyl phosphate. Acetyl-CoA + Orthophosphate <=> CoA + Acetyl phosphate (R00230, EC 2.3.1.8). Catalysed by phosphate acetyltransferase: TO66_04810.
  Pyruvate <=> Phosphoenolpyruvate. ATP + Pyruvate + H2O <=> AMP + Phosphoenolpyruvate + Orthophosphate (R00199, EC 2.7.9.2). Catalysed by pyruvate, water dikinase: TO66_09575.
  Phosphoenolpyruvate => Pyruvate. ATP + Pyruvate <=> ADP + Phosphoenolpyruvate (R00200, EC 2.7.1.40). Catalysed by pyruvate kinase: TO66_08395, TO66_24555.
  Acetate <=> Acetyl adenylate. ATP + Acetate <=> Diphosphate + Acetyl adenylate (R00316, EC 6.2.1.1). Catalysed by acetyl-CoA synthetase: TO66_14960, TO66_23615, TO66_26785.
  Acetyl adenylate <=> Acetyl-CoA. Acetyl adenylate + CoA <=> AMP + Acetyl-CoA (R00236, EC 6.2.1.1). Catalysed by acetyl-CoA synthetase: TO66_14960, TO66_23615, TO66_26785.
  Acetyl-CoA => Acetoacetyl-CoA. 2 Acetyl-CoA <=> CoA + Acetoacetyl-CoA (R00238, EC 2.3.1.9). Catalysed by acetyl-CoA C-acetyltransferase: TO66_03375, TO66_09210, TO66_11545, TO66_14970, TO66_15630, TO66_18475, TO66_26795.
  Acetyl-CoA => (S)-Malate. (S)-Malate + CoA <=> Acetyl-CoA + H2O + Glyoxylate (R00472, EC 2.3.3.9). Catalysed by malate synthase: TO66_28885.
  Pyruvate => Oxaloacetate. ATP + Pyruvate + HCO3- <=> ADP + Orthophosphate + Oxaloacetate (R00344, EC 6.4.1.1). Catalysed by pyruvate carboxylase subunit A: TO66_31260; pyruvate carboxylase subunit B: TO66_31255.
  Oxaloacetate => Pyruvate. Oxaloacetate <=> Pyruvate + CO2 (R00217, EC 4.1.1.112). Catalysed by oxaloacetate decarboxylase: TO66_12015.
  Pyruvate => Acetate. Pyruvate + Ubiquinone + H2O <=> Acetate + Ubiquinol + CO2 (R03145, EC 1.2.5.1). Catalysed by pyruvate dehydrogenase (quinone): TO66_19230.
  Acetate <=> Acetyl-CoA. Succinyl-CoA + Acetate <=> Acetyl-CoA + Succinate (R10343, EC 2.8.3.18). Catalysed by succinyl-CoA:acetate CoA-transferase: TO66_00560.
  Acetyl-CoA => Malonyl-CoA. ATP + Acetyl-CoA + HCO3- <=> ADP + Orthophosphate + Malonyl-CoA (R00742, EC 6.4.1.2). Catalysed by acetyl-CoA carboxylase, biotin carboxylase subunit: TO66_03205; acetyl-CoA carboxylase carboxyl transferase subunit alpha: TO66_05975; acetyl-CoA carboxylase carboxyl transferase subunit beta: TO66_10545; acetyl-CoA carboxylase biotin carboxyl carrier protein: TO66_03210.
  Acetyl-CoA => alpha-Isopropylmalate. alpha-Isopropylmalate + CoA <=> Acetyl-CoA + 3-Methyl-2-oxobutanoic acid + H2O (R01213, EC 2.3.3.13). Catalysed by 2-isopropylmalate synthase: TO66_25230.
  (R)-Lactate => Pyruvate. (R)-Lactate + Acceptor <=> Pyruvate + Reduced acceptor (R00297, EC 1.1.99.6). Catalysed by D-lactate dehydrogenase: TO66_04110.
  (R)-Lactate <=> Pyruvate. (R)-Lactate + NAD+ <=> Pyruvate + NADH + H+ (R00704, EC 1.1.1.28). Catalysed by D-lactate dehydrogenase: TO66_23265.
  Oxaloacetate <=> Phosphoenolpyruvate. ATP + Oxaloacetate <=> ADP + Phosphoenolpyruvate + CO2 (R00341, EC 4.1.1.49). Catalysed by phosphoenolpyruvate carboxykinase (ATP): TO66_01470.
  Phosphoenolpyruvate => Pyruvate. Nucleoside triphosphate + Pyruvate <=> NDP + Phosphoenolpyruvate (R02320, EC 2.7.1.40). Catalysed by pyruvate kinase: TO66_08395, TO66_24555.
  (S)-Malate <=> Fumarate. (S)-Malate <=> Fumarate + H2O (R01082, EC 4.2.1.2). Catalysed by fumarate hydratase, class I: TO66_24575; fumarate hydratase, class II: aspA (TO66_04665), TO66_22670.
  (S)-Malate <=> Oxaloacetate. (S)-Malate + FAD <=> Oxaloacetate + FADH2 (R01257, EC 1.1.5.4). Catalysed by malate dehydrogenase (quinone): TO66_26055.
  Ethanol <=> Acetaldehyde. Ethanol + NADP+ <=> Acetaldehyde + NADPH + H+ (R00746, EC 1.1.1.2). Catalysed by alcohol dehydrogenase (NADP+): TO66_09135, TO66_18465.
  Acetaldehyde <=> Acetate. Acetaldehyde + NAD+ + H2O <=> Acetate + NADH + H+ (R00710, EC 1.2.1.3). Catalysed by aldehyde dehydrogenase (NAD+): TO66_13025, TO66_13295, TO66_15675.
  Acetaldehyde <=> Acetate. Acetaldehyde + NADP+ + H2O <=> Acetate + NADPH + H+ (R00711, EC 1.2.1.-). Catalysed by aldehyde dehydrogenase: TO66_27710.
  Ethanol <=> Acetaldehyde. Ethanol + NAD+ <=> Acetaldehyde + NADH + H+ (R00754, EC 1.1.1.1). Catalysed by S-(hydroxymethyl)glutathione dehydrogenase / alcohol dehydrogenase: TO66_06015; alcohol dehydrogenase: TO66_06940.
  (R)-S-Lactoylglutathione => (R)-Lactate. (R)-S-Lactoylglutathione + H2O <=> Glutathione + (R)-Lactate (R01736, EC 3.1.2.6). Catalysed by hydroxyacylglutathione hydrolase: TO66_13700, TO66_25860.
  (R)-Lactaldehyde <=> Methylglyoxal. (R)-Lactaldehyde + NAD+ <=> Methylglyoxal + NADH + H+ (R02527, EC 1.1.1.79). Catalysed by glyoxylate/hydroxypyruvate reductase: TO66_21775.
  Methylglyoxal => (R)-Lactate. (R)-Lactate <=> Methylglyoxal + H2O (R09796, EC 4.2.1.130). Catalysed by D-lactate dehydratase / protein deglycase: TO66_13415.

[Other genes on the map]
  TO66_05065: bifunctional glyoxylate/hydroxypyruvate reductase B [K00090; EC 1.1.1.79, 1.1.1.81, 1.1.1.215]
  TO66_29845: hypothetical protein [K29029; EC 5.3.2.2]

[Modules complete in this genome]
  Pyruvate oxidation, pyruvate => acetyl-CoA (M00307)
